photorespiration in an organism or community that the file does not name
Subsystem of output_orthofinder_from_UTI89 (PaulineGHG/aucomana), a genome-scale metabolic model of an organism or community that the file does not name. It holds 6 reactions and 10 genes.

1. glycerate kinase 1
   D-glycerate + ATP => H+ + 3-phospho-D-glycerate + ADP  (cytosol)
   Genes: (ECIAI1_0516) or (ECIAI1_3272)

2. phosphoglycerate dehydrogenase
   D-glycerate + NAD+ <=> H+ + hydroxypyruvate + NADH  (cytosol)
   Genes: ECIAI1_3718

3. serine hydroxymethyltransferase
   L-serine + a tetrahydrofolate <=> a 5,10-methylenetetrahydrofolate + glycine + H2O  (cytosol)
   Genes: ECIAI1_2604

4. decarboxylating glycine dehydrogenase
   glycine + a tetrahydrofolate + NAD+ <=> a 5,10-methylenetetrahydrofolate + ammonium + CO2 + NADH  (cytosol)
   Genes: (ECIAI1_3022) or (ECIAI1_3023)

5. putative phosphatase
   H2O + 2-phosphoglycolate => glycolate + phosphate  (cytosol)
   Genes: (ECIAI1_3523) or (ECIAI1_2785)

6. hypothetical protein YkgE
   glycolate + dioxygen => glyoxylate + hydrogen peroxide  (cytosol)
   Genes: (ECIAI1_3121) or (ECIAI1_0303)